Phenylalanine metabolism - Neisseria meningitidis M01-240149 (serogroup B)
KEGG pathway nmm00360
Organism: Neisseria meningitidis M01-240149 (serogroup B) (Prokaryotes > Bacteria > Betaproteobacteria > Neisseria)
Genes are placed on KEGG's reference pathway by orthology. The organism may not use every step.
Class: Metabolism > Amino acid metabolism

Reactions:
* Phenylpyruvate <=> L-Phenylalanine. L-Phenylalanine + 2-Oxoglutarate <=> Phenylpyruvate + L-Glutamate (R00694, EC 2.6.1.1, 2.6.1.57, 2.6.1.9). Catalysed by aspartate aminotransferase: NMBM01240149_1563; histidinol-phosphate aminotransferase: hisC (NMBM01240149_0598); aromatic-amino-acid transaminase: NMBM01240149_0505.
* D-Phenylalanine => Phenylpyruvate. D-Phenylalanine + H2O + Quinone <=> Phenylpyruvate + Ammonia + Hydroquinone (R01374, EC 1.4.5.1). Catalysed by D-amino-acid dehydrogenase: NMBM01240149_1909.
